De Novo Triacylglycerol Biosynthesis TG(22:0/20:3(5Z,8Z,11Z)/18:2(9Z,12Z)) (SMP0019752, PW020627)

Organism: Homo sapiens
Category: Metabolite Pathway / Metabolic

Summary:
A triglyceride (TG, triacylglycerol, TAG, or triacylglyceride) is an ester derived from glycerol and three fatty acids. Triglycerides are the main constituents of body fat in humans and other animals, as well as vegetable fat. They are also present in the blood to enable the bidirectional transference of adipose fat and blood glucose from the liver, and are a major component of human skin oils. (Wikipedia) De novo biosynthesis of triglycerides is also known as the phosphatidic acid pathway, and it is mainly associated with the liver and adipose tissue. All membrane-localized enzymes are coloured dark green in the image. First, dihydroxyacetone phosphate (or glycerone phosphate) from glycolysis is used by the cytosolic enzyme glycerol-3-phosphate dehydrogenase [NAD(+)] to synthesize sn-glycerol 3-phosphate. Second, the mitochondrial outer membrane enzyme glycerol-3-phosphate acyltransferase esterifies an acyl-group to the sn-1 position of sn-glycerol 3-phosphate to form 1-acyl-sn-glycerol 3-phosphate (lysophosphatidic acid or LPA). The next three steps are localized to the endoplasmic reticulum membrane. The enzyme 1-acyl-sn-glycerol-3-phosphate acyltransferase converts LPA into phosphatidic acid (1,2-diacyl-sn-glycerol 3-phosphate) by esterifying an acyl-group to the sn-2 position of the glycerol backbone. Next, magnesium-dependent phosphatidate phosphatase catalyzes the conversion of phosphatidic acid into diacylglycerol. Last, the enzyme diacylglycerol O-acyltransferase synthesizes triacylglycerol from diacylglycerol and a fatty acyl-CoA.

Steps:
1. NADH + Dihydroxyacetone phosphate + Hydrogen Ion => NAD + Glycerol 3-phosphate; catalyst: Glycerol-3-phosphate dehydrogenase [NAD(+)], cytoplasmic (GPD1)
2. Docosanoyl-CoA + Glycerol 3-phosphate => Coenzyme A + LPA(22:0/0:0); catalyst: Glycerol-3-phosphate acyltransferase 1, mitochondrial (GPAM)
3. Meadoyl-CoA + LPA(22:0/0:0) => Coenzyme A + PA(22:0/20:3(5Z,8Z,11Z)); catalyst: 1-acyl-sn-glycerol-3-phosphate acyltransferase alpha (AGPAT1)
4. Water + PA(22:0/20:3(5Z,8Z,11Z)) => DG(22:0/20:3(5Z,8Z,11Z)/0:0) + Phosphate; catalyst: Phosphatidate phosphatase LPIN1 (LPIN1)
5. Linoleoyl-CoA + DG(22:0/20:3(5Z,8Z,11Z)/0:0) => Coenzyme A + TG(22:0/20:3(5Z,8Z,11Z)/18:2(9Z,12Z)); catalyst: Diacylglycerol O-acyltransferase 1 (DGAT1)

Linked pathways:
Glycolysis via Dihydroxyacetone phosphate

Proteins:
Glycerol-3-phosphate acyltransferase 1, mitochondrial (GPAM, Q9HCL2); Glycerol-3-phosphate dehydrogenase [NAD(+)], cytoplasmic (GPD1, P21695); 1-acyl-sn-glycerol-3-phosphate acyltransferase alpha (AGPAT1, Q99943); Diacylglycerol O-acyltransferase 1 (DGAT1, O75907); Phosphatidate phosphatase LPIN1 (LPIN1, Q14693)

Metabolites:
Coenzyme A; DG(22:0/20:3(5Z,8Z,11Z)/0:0); Dihydroxyacetone phosphate; Docosanoyl-CoA; Glycerol 3-phosphate; Hydrogen Ion; LPA(22:0/0:0); Linoleoyl-CoA; Meadoyl-CoA; NAD; NADH; PA(22:0/20:3(5Z,8Z,11Z)); Phosphate; TG(22:0/20:3(5Z,8Z,11Z)/18:2(9Z,12Z)); Water

References:
PMID 18238778, PMID 21873652, PMID 16214399, PMID 8944226, PMID 24549054, PMID 7772607, PMID 14702039, PMID 17974005